ROS detoxification in Enterococcus faecium UAA1007
Subsystem of AGORA2 Enterococcus faecium UAA1007, a genome-scale metabolic model of Enterococcus faecium UAA1007, version 2.01. It holds 3 reactions and 3 genes.

1. Superoxide Dismutase (SPODM), EC 1.15.1.1
   2 proton + 2 superoxide -> Hydrogen peroxide + O2  (cytosol)
   Genes: U9M_RS15260
   KEGG R00275; MetaNetX MNXR104498

2. hydrogen peroxide reductase (thioredoxin) (THIORDXi), EC 1.11.1.7
   Hydrogen peroxide + Reduced thioredoxin -> 2 Water + Oxidized thioredoxin  (cytosol)
   Genes: U9M_RS13770
   MetaNetX MNXR84323

3. Hydrogen-Peroxide:Hydrogen-Peroxide Oxidoreductase Ec:1.11.1.6 (r0010)
   2 Hydrogen peroxide -> 2 Water + O2  (cytosol)
   Genes: U9M_RS17245
   MetaNetX MNXR1045

Genes: U9M_RS15260, U9M_RS13770, U9M_RS17245